blankName (saracardoso/Metabolic_Models): Xenobiotics metabolism
Organism: Homo sapiens
122 reactions and 98 genes.

1. MAR06992, EC 1.14.14.1
   benzo[a]pyrene + H+ + NADPH + O2 => benzo[a]pyrene-9,10-oxide + H2O + NADP+  (cytosol)
   Genes: CYP3A43 or CYP3A5 or CYP2C18 or CYP1B1 or CYP2C9 or CYP2C8 or CYP1A1 or CYP3A4 or CYP3A7 or CYP2C19 or CYP3A7-CYP3A51P
   KEGG R07079; MetaNetX MNXR110787 Closed in the default model.

2. MAR06997
   benzo[a]pyrene-9,10-oxide => 9-hydroxybenzo[a]pyrene  (cytosol)
   KEGG R07086; MetaNetX MNXR110794 Closed in the default model.

3. MAR07000, EC 1.14.14.1
   9-hydroxybenzo[a]pyrene + H+ + NADPH + O2 => 9-hydroxybenzo[a]pyrene-4,5-oxide + H2O + NADP+  (cytosol)
   Genes: CYP3A43 or CYP3A5 or CYP2C18 or CYP1B1 or CYP2C9 or CYP2C8 or CYP1A1 or CYP3A4 or CYP3A7 or CYP2C19 or CYP3A7-CYP3A51P
   KEGG R07087; MetaNetX MNXR110795 Closed in the default model.

4. MAR06993, EC 1.14.14.1
   benzo[a]pyrene + H+ + NADPH + O2 => benzo[a]pyrene-7,8-oxide + H2O + NADP+  (cytosol)
   Genes: CYP3A43 or CYP3A5 or CYP2C18 or CYP1B1 or CYP2C9 or CYP2C8 or CYP1A1 or CYP3A4 or CYP3A7 or CYP2C19 or CYP3A7-CYP3A51P
   KEGG R07080; MetaNetX MNXR110788 Closed in the default model.

5. MAR06996, EC 3.3.2.9
   benzo[a]pyrene-7,8-oxide + H2O => benzo[a]pyrene-7,8-diol  (cytosol)
   Genes: EPHX1
   KEGG R07082; MetaNetX MNXR110790 Closed in the default model.

6. MAR06998, EC 2.5.1.18
   benzo[a]pyrene-7,8-diol + GSH + H+ => 7,8-dihydro-7-hydroxy-8-S-glutathionyl-benzo[a]pyrene + H2O  (cytosol)
   Genes: MGST1 or GSTO2 or GSTP1 or MGST2 or GSTT2 or GSTM1 or GSTM5 or GSTM3 or MGST3 or GSTO1 or GSTM4 or GSTA4 or GSTA3 or GSTA5 or GSTK1 or GSTM2 or GSTA1 or GSTA2
   KEGG R07084; MetaNetX MNXR110792 Closed in the default model.

7. MAR06999, EC 1.14.14.1
   benzo[a]pyrene-7,8-diol + H+ + NADPH + O2 => benzo[a]pyrene-7,8-dihydrodiol-9,10-oxide + H2O + NADP+  (cytosol)
   Genes: CYP3A43 or CYP3A5 or CYP2C18 or CYP1B1 or CYP2C9 or CYP2C8 or CYP1A1 or CYP3A4 or CYP3A7 or CYP2C19 or CYP3A7-CYP3A51P
   KEGG R07085; MetaNetX MNXR110793 Closed in the default model.

8. MAR06994, EC 1.14.14.1
   benzo[a]pyrene + H+ + NADPH + O2 => benzo[a]pyrene-4,5-oxide + H2O + NADP+  (cytosol)
   Genes: CYP3A43 or CYP3A5 or CYP2C18 or CYP1B1 or CYP2C9 or CYP2C8 or CYP1A1 or CYP3A4 or CYP3A7 or CYP2C19 or CYP3A7-CYP3A51P
   KEGG R07081; MetaNetX MNXR110789 Closed in the default model.

9. MAR06995, EC 2.5.1.18
   4,5-dihydro-4-hydroxy-5-S-glutathionyl-benzo[a]pyrene => benzo[a]pyrene-4,5-oxide + GSH + H+  (cytosol)
   Genes: MGST1 or GSTO2 or GSTP1 or MGST2 or GSTT2 or GSTM1 or GSTM5 or GSTM3 or MGST3 or GSTO1 or GSTM4 or GSTA4 or GSTA3 or GSTA5 or GSTK1 or GSTM2 or GSTA1 or GSTA2
   KEGG R07083; MetaNetX MNXR110791 Closed in the default model.

10. MAR07003, EC 2.5.1.18
   (1R,2S)-naphthalene 1,2-oxide + GSH => (1R)-hydroxy-(2R)-glutathionyl-1,2-dihydronaphthalene + H+  (cytosol)
   Genes: MGST1 or GSTO2 or GSTP1 or MGST2 or GSTT2 or GSTM1 or GSTM5 or GSTM3 or MGST3 or GSTO1 or GSTM4 or GSTA4 or GSTA3 or GSTA5 or GSTK1 or GSTM2 or GSTA1 or GSTA2
   KEGG R07002; MetaNetX MNXR110715 Closed in the default model.

11. MAR07013, EC 2.5.1.18
   (1S,2R)-naphthalene 1,2-oxide + GSH => (1S)-hydroxy-(2S)-glutathionyl-1,2-dihydronaphthalene + H+  (cytosol)
   Genes: MGST1 or GSTO2 or GSTP1 or MGST2 or GSTT2 or GSTM1 or GSTM5 or GSTM3 or MGST3 or GSTO1 or GSTM4 or GSTA4 or GSTA3 or GSTA5 or GSTK1 or GSTM2 or GSTA1 or GSTA2
   KEGG R07004; MetaNetX MNXR110717 Closed in the default model.

12. MAR07022, EC 2.5.1.18
   aflatoxin B1-exo-8,9-epoxide + GSH + H+ => aflatoxin B1-exo-8,9-epoxide-GSH  (cytosol)
   Genes: MGST1 or GSTO2 or GSTP1 or MGST2 or GSTT2 or GSTM1 or GSTM5 or GSTM3 or MGST3 or GSTO1 or GSTM4 or GSTA4 or GSTA3 or GSTA5 or GSTK1 or GSTM2 or GSTA1 or GSTA2
   KEGG R09409; MetaNetX MNXR112833 Closed in the default model.

13. MAR07029, EC 2.5.1.18
   GSH + trichloroethene => hydrochloride + S-(1,2-dichlorovinyl)glutathione  (cytosol)
   Genes: MGST1 or GSTO2 or GSTP1 or MGST2 or GSTT2 or GSTM1 or GSTM5 or GSTM3 or MGST3 or GSTO1 or GSTM4 or GSTA4 or GSTA3 or GSTA5 or GSTK1 or GSTM2 or GSTA1 or GSTA2
   KEGG R07100; MetaNetX MNXR110808 Closed in the default model.

14. MAR07041, EC 2.5.1.18
   bromobenzene-3,4-oxide + GSH + H+ => 3,4-dihydro-3-hydroxy-4-S-glutathionyl bromobenzene  (cytosol)
   Genes: MGST1 or GSTO2 or GSTP1 or MGST2 or GSTT2 or GSTM1 or GSTM5 or GSTM3 or MGST3 or GSTO1 or GSTM4 or GSTA4 or GSTA3 or GSTA5 or GSTK1 or GSTM2 or GSTA1 or GSTA2
   KEGG R07069; MetaNetX MNXR110777 Closed in the default model.

15. MAR07050, EC 2.5.1.18
   bromobenzene-2,3-oxide + GSH + H+ => 2,3-dihydro-2-S-glutathionyl-3-hydroxy bromobenzene  (cytosol)
   Genes: MGST1 or GSTO2 or GSTP1 or MGST2 or GSTT2 or GSTM1 or GSTM5 or GSTM3 or MGST3 or GSTO1 or GSTM4 or GSTA4 or GSTA3 or GSTA5 or GSTK1 or GSTM2 or GSTA1 or GSTA2
   KEGG R07070; MetaNetX MNXR110778 Closed in the default model.

16. MAR07079, EC 2.5.1.18
   1-nitronaphthalene-5,6-oxide + GSH + H+ => 1-nitro-5-hydroxy-6-glutathionyl-5,6-dihydronaphthalene  (cytosol)
   Genes: MGST1 or GSTO2 or GSTP1 or MGST2 or GSTT2 or GSTM1 or GSTM5 or GSTM3 or MGST3 or GSTO1 or GSTM4 or GSTA4 or GSTA3 or GSTA5 or GSTK1 or GSTM2 or GSTA1 or GSTA2
   KEGG R07025; MetaNetX MNXR110737 Closed in the default model.

17. MAR07080, EC 2.5.1.18
   1-nitronaphthalene-5,6-oxide + GSH + H+ => 1-nitro-5-glutathionyl-6-hydroxy-5,6-dihydronaphthalene  (cytosol)
   Genes: MGST1 or GSTO2 or GSTP1 or MGST2 or GSTT2 or GSTM1 or GSTM5 or GSTM3 or MGST3 or GSTO1 or GSTM4 or GSTA4 or GSTA3 or GSTA5 or GSTK1 or GSTM2 or GSTA1 or GSTA2
   KEGG R07026; MetaNetX MNXR110738 Closed in the default model.

18. MAR07083, EC 2.5.1.18
   1-nitronaphthalene-7,8-oxide + GSH + H+ => 1-nitro-7-hydroxy-8-glutathionyl-7,8-dihydronaphthalene  (cytosol)
   Genes: MGST1 or GSTO2 or GSTP1 or MGST2 or GSTT2 or GSTM1 or GSTM5 or GSTM3 or MGST3 or GSTO1 or GSTM4 or GSTA4 or GSTA3 or GSTA5 or GSTK1 or GSTM2 or GSTA1 or GSTA2
   KEGG R07023; MetaNetX MNXR110735 Closed in the default model.

19. MAR07084, EC 2.5.1.18
   1-nitronaphthalene-7,8-oxide + GSH + H+ => 1-nitro-7-glutathionyl-8-hydroxy-7,8-dihydronaphthalene  (cytosol)
   Genes: MGST1 or GSTO2 or GSTP1 or MGST2 or GSTT2 or GSTM1 or GSTM5 or GSTM3 or MGST3 or GSTO1 or GSTM4 or GSTA4 or GSTA3 or GSTA5 or GSTK1 or GSTM2 or GSTA1 or GSTA2
   KEGG R07024; MetaNetX MNXR110736 Closed in the default model.

20. MAR07089, EC 2.5.1.18
   2,2-dichloroacetaldehyde + GSH + H+ => S-(2,2-dichloro-1-hydroxy)ethyl glutathione  (cytosol)
   Genes: MGST1 or GSTO2 or GSTP1 or MGST2 or GSTT2 or GSTM1 or GSTM5 or GSTM3 or MGST3 or GSTO1 or GSTM4 or GSTA4 or GSTA3 or GSTA5 or GSTK1 or GSTM2 or GSTA1 or GSTA2
   KEGG R07091; MetaNetX MNXR110799 Closed in the default model.

21. MAR07100, EC 2.5.1.18
   2-bromoacetaldehyde + GSH => 2 H+ + hydrobromic acid + S-(formylmethyl)glutathione  (cytosol)
   Genes: MGST1 or GSTO2 or GSTP1 or MGST2 or GSTT2 or GSTM1 or GSTM5 or GSTM3 or MGST3 or GSTO1 or GSTM4 or GSTA4 or GSTA3 or GSTA5 or GSTK1 or GSTM2 or GSTA1 or GSTA2
   KEGG R07116; MetaNetX MNXR110824 Closed in the default model.

22. MAR07106
   3 H+ + S-(formylmethyl)glutathione => S-(2-hydroxyethyl)glutathione  (cytosol)
   KEGG R07120; MetaNetX MNXR110828 Closed in the default model.

23. MAR07103
   1,2-dibromoethane + GSH => glutathione episulfonium ion + 2 H+ + 2 hydrobromic acid  (cytosol)
   Genes: MGST1 or GSTO2 or GSTP1 or MGST2 or GSTT2 or GSTT2B or GSTM1 or GSTM5 or GSTM3 or MGST3 or GSTO1 or GSTM4 or GSTA4 or GSTA3 or GSTA5 or GSTK1 or GSTM2 or GSTA1 or GSTA2
   KEGG R07113; MetaNetX MNXR110821 Closed in the default model.

24. MAR07104
   glutathione episulfonium ion + H2O => S-(2-hydroxyethyl)glutathione  (cytosol)
   KEGG R07117; MetaNetX MNXR110825 Closed in the default model.

25. MAR07001, EC 1.14.14.1
   H+ + NADPH + naphthalene + O2 => (1R,2S)-naphthalene 1,2-oxide + H2O + NADP+  (cytosol)
   Genes: CYP3A43 or CYP3A5 or CYP2C18 or CYP1B1 or CYP2C9 or CYP2C8 or CYP1A1 or CYP3A4 or CYP3A7 or CYP2C19 or CYP3A7-CYP3A51P
   KEGG R07000; MetaNetX MNXR110713 Closed in the default model.

26. MAR07004, EC 3.3.2.9
   (1R,2S)-naphthalene 1,2-oxide + H2O => 1,2-dihydronaphthalene-1,2-diol  (cytosol)
   Genes: EPHX1
   KEGG R07013; MetaNetX MNXR110726 Closed in the default model.

27. MAR07005, EC 1.3.1.20
   1,2-dihydronaphthalene-1,2-diol + NADP+ => H+ + NADPH + naphthalene-1,2-diol  (cytosol)
   Genes: DHDH or AKR1C2 or AKR1C1 or AKR1C3 or AKR1C4
   KEGG R07015; MetaNetX MNXR97389 Closed in the default model.

28. MAR07006
   naphthalene-1,2-diol => 1,2-naphthoquinone + 2 H+  (cytosol)
   KEGG R07017; MetaNetX MNXR110729 Closed in the default model.

29. MAR07007
   1,2-dihydronaphthalene-1,2-diol + H+ + NADPH + O2 => 1,2-dihydroxy-3,4-epoxy-1,2,3,4-tetrahydronaphthalene + H2O + NADP+  (cytosol)
   KEGG R07016; MetaNetX MNXR110728 Closed in the default model.

30. MAR07008
   (1R,2S)-naphthalene 1,2-oxide => 1-naphthol  (cytosol)
   KEGG R07009; MetaNetX MNXR110722 Closed in the default model.

31. MAR07009
   1-naphthol + H+ + NADPH + O2 => 1,4-dihydroxynaphthalene + H2O + NADP+  (cytosol)
   KEGG R07018; MetaNetX MNXR110730 Closed in the default model.

32. MAR07010
   1,4-dihydroxynaphthalene => 1,4-naphthoquinone + 2 H+  (cytosol)
   KEGG R07019; MetaNetX MNXR110731 Closed in the default model.

33. MAR07011
   (1R,2S)-naphthalene 1,2-oxide => 2-naphthol  (cytosol)
   KEGG R07011; MetaNetX MNXR110724 Closed in the default model.

34. MAR07012
   2-naphthol + H+ + NADPH + O2 => H2O + NADP+ + naphthalene-1,2-diol  (cytosol)
   KEGG R07020; MetaNetX MNXR110732 Closed in the default model.

35. MAR07002, EC 1.14.14.1
   H+ + NADPH + naphthalene + O2 => (1S,2R)-naphthalene 1,2-oxide + H2O + NADP+  (cytosol)
   Genes: CYP3A43 or CYP3A5 or CYP2C18 or CYP1B1 or CYP2C9 or CYP2C8 or CYP1A1 or CYP3A4 or CYP3A7 or CYP2C19 or CYP3A7-CYP3A51P
   KEGG R07001; MetaNetX MNXR110714 Closed in the default model.

36. MAR07014, EC 3.3.2.9
   (1S,2R)-naphthalene 1,2-oxide + H2O => 1,2-dihydronaphthalene-1,2-diol  (cytosol)
   Genes: EPHX1
   KEGG R07014; MetaNetX MNXR110727 Closed in the default model.

37. MAR07015
   (1S,2R)-naphthalene 1,2-oxide => 1-naphthol  (cytosol)
   KEGG R07010; MetaNetX MNXR110723 Closed in the default model.

38. MAR07016
   (1S,2R)-naphthalene 1,2-oxide => 2-naphthol  (cytosol)
   KEGG R07012; MetaNetX MNXR110725 Closed in the default model.

39. MAR07017, EC 1.14.14.1
   aflatoxin B1 + H+ + NADPH + O2 => aflatoxin Q1 + H2O + NADP+  (cytosol)
   Genes: CYP3A43 or CYP3A5 or CYP2C18 or CYP1B1 or CYP2C9 or CYP2C8 or CYP1A1 or CYP3A4 or CYP3A7 or CYP2C19
   KEGG R09404; MetaNetX MNXR112828 Closed in the default model.

40. MAR07018, EC 1.14.14.1
   aflatoxin B1 + H+ + NADPH + O2 => aflatoxin M1 + H2O + NADP+  (cytosol)
   Genes: CYP1A2
   KEGG R09405; MetaNetX MNXR112829 Closed in the default model.

41. MAR07019, EC 1.14.14.1
   aflatoxin M1 + H+ + NADPH + O2 => aflatoxin M1-8,9-epoxide + H2O + NADP+  (cytosol)
   Genes: CYP3A43 or CYP3A5 or CYP2C18 or CYP1B1 or CYP2C9 or CYP2C8 or CYP1A1 or CYP3A4 or CYP3A7 or CYP2C19
   KEGG R09406; MetaNetX MNXR112830 Closed in the default model.

42. MAR07020, EC 1.14.14.1
   aflatoxin B1 + H+ + NADPH + O2 => aflatoxin B1-endo-8,9-epoxide + H2O + NADP+  (cytosol)
   Genes: CYP1A2
   KEGG R09407; MetaNetX MNXR112831 Closed in the default model.

43. MAR07021, EC 1.14.14.1
   aflatoxin B1 + H+ + NADPH + O2 => aflatoxin B1-exo-8,9-epoxide + H2O + NADP+  (cytosol)
   Genes: CYP3A43 or CYP3A5 or CYP2C18 or CYP1B1 or CYP2C9 or CYP2C8 or CYP1A1 or CYP3A4 or CYP3A7 or CYP2C19 or CYP3A7-CYP3A51P
   KEGG R09408; MetaNetX MNXR112832 Closed in the default model.

44. MAR07023, EC 3.3.2.9
   aflatoxin B1-exo-8,9-epoxide + H2O => aflatoxin B1 diol  (cytosol)
   Genes: EPHX1
   KEGG R09410; MetaNetX MNXR112834 Closed in the default model.

45. MAR07024
   aflatoxin B1 diol => aflatoxin B1 dialdehyde + H+  (cytosol)
   KEGG R09411; MetaNetX MNXR112835 Closed in the default model.

46. MAR07025, EC 1.1.1.11
   aflatoxin B1 dialdehyde + 2 H+ => 1,2,3,4-tetrahydro-alpha,7-dihydroxy-beta-(hydroxymethyl)-9-methoxy-3,4-dioxocyclopenta[c][1]benzopyran-6-propanal  (cytosol)
   Genes: AKR7A2 or AKR7A3
   KEGG R09412; MetaNetX MNXR112836 Closed in the default model.

47. MAR07026, EC 1.1.1.11
   1,2,3,4-tetrahydro-alpha,7-dihydroxy-beta-(hydroxymethyl)-9-methoxy-3,4-dioxocyclopenta[c][1]benzopyran-6-propanal + 3 H+ => 6-[2,3-dihydroxy-1-(hydroxymethyl)propyl]-1,2-dihydro-7-hydroxy-9-methoxy-cyclopenta[c][1]benzopyran-3,4-dione  (cytosol)
   Genes: AKR7A2 or AKR7A3
   KEGG R09414; MetaNetX MNXR112838 Closed in the default model.

48. MAR07027, EC 1.1.1.11
   aflatoxin B1 dialdehyde + 2 H+ => alpha-(1,2-dihydroxyethyl)-1,2,3,4-tetrahydro-7-hydroxy-9-methoxy-3,4-dioxocyclopenta[c][1]benzopyran-6-acetaldehyde  (cytosol)
   Genes: AKR7A2 or AKR7A3
   KEGG R09413; MetaNetX MNXR112837 Closed in the default model.

49. MAR07028, EC 1.1.1.11
   alpha-(1,2-dihydroxyethyl)-1,2,3,4-tetrahydro-7-hydroxy-9-methoxy-3,4-dioxocyclopenta[c][1]benzopyran-6-acetaldehyde + 3 H+ => 6-[2,3-dihydroxy-1-(hydroxymethyl)propyl]-1,2-dihydro-7-hydroxy-9-methoxy-cyclopenta[c][1]benzopyran-3,4-dione  (cytosol)
   Genes: AKR7A2 or AKR7A3
   KEGG R09415; MetaNetX MNXR112839 Closed in the default model.

50. MAR07030, EC 1.14.14.1
   H+ + NADPH + O2 + trichloroethene => H2O + NADP+ + TAG epoxide  (cytosol)
   Genes: CYP3A43 or CYP3A5 or CYP2C18 or CYP1B1 or CYP2C9 or CYP2C8 or CYP1A1 or CYP3A4 or CYP3A7 or CYP2C19 or CYP3A7-CYP3A51P
   KEGG R07098; MetaNetX MNXR110806 Closed in the default model.

51. MAR07031
   TAG epoxide => dichloroacetyl chloride  (cytosol)
   KEGG R07102; MetaNetX MNXR110810 Closed in the default model.

52. MAR07032
   dichloroacetyl chloride + 2 NADPH + O2 => chloride + dichloroacetate + H2O + 2 NADP+  (cytosol)
   KEGG R07103; MetaNetX MNXR110811 Closed in the default model.

53. MAR07033, EC 1.14.14.1
   H+ + NADPH + O2 + trichloroethene => chloral + H2O + NADP+  (cytosol)
   Genes: CYP3A43 or CYP3A5 or CYP2C18 or CYP1B1 or CYP2C9 or CYP2C8 or CYP1A1 or CYP3A4 or CYP3A7 or CYP2C19 or CYP3A7-CYP3A51P
   KEGG R07099; MetaNetX MNXR110807 Closed in the default model.

54. MAR07034
   chloral + H2O => chloral hydrate  (cytosol)
   KEGG R07101; MetaNetX MNXR110809 Closed in the default model.

55. MAR07035, EC 1.2.1.5
   chloral hydrate + NAD+ => 2 H+ + NADH + trichloroacetate  (cytosol)
   Genes: ALDH3B1 or ALDH3A1 or ALDH3B2 or ALDH1A3
   KEGG R07104; MetaNetX MNXR110812 Closed in the default model.

56. MAR07037
   NADPH + trichloroacetate => chloride + dichloroacetate + NADP+  (cytosol)
   KEGG R07123; MetaNetX MNXR110830 Closed in the default model.

57. MAR07038, EC 1.1.1.1
   chloral hydrate + H+ + NADH => H2O + NAD+ + trichloroethanol  (cytosol)
   Genes: ADHFE1 or ADH6 or ADH1A or ADH7 or ADH1B or ADH5 or ADH4 or ADH1C
   KEGG R07105; MetaNetX MNXR110813 Closed in the default model.

58. MAR07036, EC 1.14.14.1
   H+ + 2 NADPH + 2 O2 + trichloroethanol => 3 H2O + 2 NADP+ + trichloroacetate  (cytosol)
   Genes: CYP3A43 or CYP3A5 or CYP2C18 or CYP1B1 or CYP2C9 or CYP2C8 or CYP1A1 or CYP3A4 or CYP3A7 or CYP2C19 or CYP3A7-CYP3A51P
   KEGG R07107; MetaNetX MNXR110815 Closed in the default model.

59. MAR07039, EC 2.4.1.17
   trichloroethanol + UDP-glucuronate => H+ + trichloroethanol glucuronide + UDP  (cytosol)
   Genes: UGT2B10 or UGT2A3 or UGT2B28 or UGT3A1 or UGT2B4 or UGT1A6 or UGT3A2 or UGT2B7 or UGT2A1 or UGT2B15 or UGT2B17 or UGT2B11 or UGT1A5 or UGT1A9 or UGT1A1 or UGT1A8 or UGT1A10 or UGT1A3 or UGT1A7 or UGT1A4
   KEGG R07106; MetaNetX MNXR110814 Closed in the default model.

60. MAR07040, EC 1.14.14.1
   bromobenzene + H+ + NADPH + O2 => bromobenzene-3,4-oxide + H2O + NADP+  (cytosol)
   Genes: CYP3A43 or CYP3A5 or CYP2C18 or CYP1B1 or CYP2C9 or CYP2C8 or CYP1A1 or CYP3A4 or CYP3A7 or CYP2C19 or CYP3A7-CYP3A51P
   KEGG R07066; MetaNetX MNXR110774 Closed in the default model.

61. MAR07042, EC 3.3.2.9
   bromobenzene-3,4-oxide + H2O => bromobenzene-3,4-dihydrodiol  (cytosol)
   Genes: EPHX1
   KEGG R07071; MetaNetX MNXR110779 Closed in the default model.

62. MAR07047
   bromobenzene-3,4-dihydrodiol => 4-bromocatechol + 2 H+  (cytosol)
   KEGG R07078; MetaNetX MNXR110786 Closed in the default model.

63. MAR07046
   4-bromocatechol => 4-bromo-3,5-cyclohexadiene-1,2-dione + 2 H+  (cytosol)
   KEGG R07077; MetaNetX MNXR110785 Closed in the default model.

64. MAR07043
   bromobenzene-3,4-oxide => 4-bromophenol  (cytosol)
   KEGG R07073; MetaNetX MNXR110781 Closed in the default model.

65. MAR07044, EC 1.14.14.1
   4-bromophenol + H+ + NADPH + O2 => 4-bromophenol-2,3-epoxide + H2O + NADP+  (cytosol)
   Genes: CYP2E1
   KEGG R07075; MetaNetX MNXR110783 Closed in the default model.

66. MAR07045
   4-bromophenol-2,3-epoxide => 4-bromocatechol  (cytosol)
   KEGG R07076; MetaNetX MNXR110784 Closed in the default model.

67. MAR07048, EC 1.14.14.1
   bromobenzene + H+ + NADPH + O2 => bromobenzene-2,3-oxide + H2O + NADP+  (cytosol)
   Genes: CYP3A43 or CYP3A5 or CYP2C18 or CYP1B1 or CYP2C9 or CYP2C8 or CYP1A1 or CYP3A4 or CYP3A7 or CYP2C19 or CYP3A7-CYP3A51P
   KEGG R07068; MetaNetX MNXR110776 Closed in the default model.

68. MAR07049
   2-bromophenol => bromobenzene-2,3-oxide  (cytosol)
   KEGG R07074; MetaNetX MNXR110782 Closed in the default model.

69. MAR07052, EC 1.14.14.1
   7,12-dimethylbenz[a]anthracene + H+ + NADPH + O2 => 1a,11b-dihydro-4,9-dimethylbenz[a]anthra[3,4-b]oxirene + H2O + NADP+  (cytosol)
   Genes: CYP1B1
   KEGG R09416; MetaNetX MNXR112840 Closed in the default model.

70. MAR07055, EC 3.3.2.9
   1a,11b-dihydro-4,9-dimethylbenz[a]anthra[3,4-b]oxirene + H2O => trans-3,4-dihydro-3,4-dihydroxy-7,12-dimethylbenz[a]anthracene  (cytosol)
   Genes: EPHX1
   KEGG R09417; MetaNetX MNXR112841 Closed in the default model.

71. MAR07056, EC 1.14.14.1
   H+ + NADPH + O2 + trans-3,4-dihydro-3,4-dihydroxy-7,12-dimethylbenz[a]anthracene => (1aalpha,2beta,3alpha,11calpha)-1a,2,3,11c-tetrahydro-6,11-dimethylbenzo[6,7]phenanthro[3,4-b]oxirene-2,3-diol + H2O + NADP+  (cytosol)
   Genes: CYP3A43 or CYP3A5 or CYP2C18 or CYP1B1 or CYP2C9 or CYP2C8 or CYP1A1 or CYP3A4 or CYP3A7 or CYP2C19 or CYP3A7-CYP3A51P
   KEGG R09418; MetaNetX MNXR112842 Closed in the default model.

72. MAR07053, EC 1.14.14.1
   7,12-dimethylbenz[a]anthracene + H+ + NADPH + O2 => 7-hydroxymethyl-12-methylbenz[a]anthracene + H2O + NADP+  (cytosol)
   Genes: CYP3A43 or CYP3A5 or CYP2C18 or CYP1B1 or CYP2C9 or CYP2C8 or CYP1A1 or CYP3A4 or CYP3A7 or CYP2C19
   KEGG R09441; MetaNetX MNXR112864 Closed in the default model.

73. MAR07057, EC 2.8.2.14
   7-hydroxymethyl-12-methylbenz[a]anthracene + PAPS => 7-hydroxymethyl-12-methylbenz[a]anthracene sulfate + PAP  (cytosol)
   Genes: SULT2A1
   KEGG R09444; MetaNetX MNXR112867 Closed in the default model.

74. MAR07054, EC 1.14.14.1
   7,12-dimethylbenz[a]anthracene + H+ + NADPH + O2 => 7,12-dimethylbenz[a]anthracene 5,6-oxide + H2O + NADP+  (cytosol)
   Genes: CYP3A43 or CYP3A5 or CYP2C18 or CYP1B1 or CYP2C9 or CYP2C8 or CYP1A1 or CYP3A4 or CYP3A7 or CYP2C19 or CYP3A7-CYP3A51P
   KEGG R09442; MetaNetX MNXR112865 Closed in the default model.

75. MAR07058, EC 3.3.2.9
   7,12-dimethylbenz[a]anthracene 5,6-oxide + H2O => trans-5,6-dihydro-5,6-dihydroxy-7,12-dimethylbenz[a]anthracene  (cytosol)
   Genes: EPHX1
   KEGG R09443; MetaNetX MNXR112866 Closed in the default model.

76. MAR07059, EC 1.1.1.146, 1.1.1.184, 1.3.1.20
   4-(n-nitrosomethylamino)-1-(3-pyridyl)-1-butanone + H+ + NADPH => 4-(methylnitrosamino)-1-(3-pyridyl)-1-butanol + NADP+  (cytosol)
   Genes: DHDH or HSD11B1 or AKR1C2 or CBR1 or CBR3 or AKR1C1 or AKR1C3 or AKR1C4
   KEGG R09420; MetaNetX MNXR112844 Closed in the default model.

77. MAR07063
   4-(methylnitrosamino)-1-(3-pyridyl)-1-butanol + H+ + NADPH + O2 => 1-(methylnitrosoamino)-4-(3-pyridinyl)-1,4-butanediol + H2O + NADP+  (cytosol)
   Genes: CYP2A13
   KEGG R09424; MetaNetX MNXR112848 Closed in the default model.

78. MAR07073
   1-(methylnitrosoamino)-4-(3-pyridinyl)-1,4-butanediol => 5-(3-pyridyl)-2-hydroxytetrahydrofuran + N-nitrosomethanamine  (cytosol)
   KEGG R09434; MetaNetX MNXR112858 Closed in the default model.

79. MAR07074
   5-(3-pyridyl)-2-hydroxytetrahydrofuran + NADPH + O2 => gamma-hydroxy-3-pyridinebutanoate + H2O + NADP+  (cytosol)
   KEGG R09439; MetaNetX MNXR112862 Closed in the default model.

80. MAR07064
   4-(methylnitrosamino)-1-(3-pyridyl)-1-butanol + H+ + NADPH + O2 => alpha-[3-[(hydroxymethyl)nitrosoamino]propyl]-3-pyridinemethanol + H2O + NADP+  (cytosol)
   Genes: CYP2A13
   KEGG R09425; MetaNetX MNXR112849 Closed in the default model.

81. MAR07077
   alpha-[3-[(hydroxymethyl)nitrosoamino]propyl]-3-pyridinemethanol => alpha-[3-(nitrosoamino)propyl]-3-pyridinemethanol + formaldehyde  (cytosol)
   KEGG R09432; MetaNetX MNXR112856 Closed in the default model.

82. MAR07075
   alpha-[3-(nitrosoamino)propyl]-3-pyridinemethanol => 1-(3-pyridinyl)-1,4-butanediol + nitrogen  (cytosol)
   KEGG R09436; MetaNetX MNXR112860 Closed in the default model.

83. MAR07076
   1-(3-pyridinyl)-1,4-butanediol + NADPH + O2 => gamma-hydroxy-3-pyridinebutanoate + 2 H+ + H2O + NADP+  (cytosol)
   KEGG R09440; MetaNetX MNXR112863 Closed in the default model.

84. MAR07065, EC 2.4.1.17
   4-(methylnitrosamino)-1-(3-pyridyl)-1-butanol + UDP-glucuronate => 4-(methylnitrosamino)-1-(3-pyridyl)-1-butanol glucuronide + UDP  (cytosol)
   Genes: UGT2B10 or UGT2A3 or UGT2B28 or UGT3A1 or UGT2B4 or UGT1A6 or UGT3A2 or UGT2B7 or UGT2A1 or UGT2B15 or UGT2B17 or UGT2B11 or UGT1A5 or UGT1A9 or UGT1A1 or UGT1A8 or UGT1A10 or UGT1A3 or UGT1A7 or UGT1A4
   KEGG R09426; MetaNetX MNXR112850 Closed in the default model.

85. MAR07066, EC 2.4.1.17
   4-(methylnitrosamino)-1-(3-pyridyl)-1-butanol + UDP-glucuronate => NNAL-N-glucuronide + UDP  (cytosol)
   Genes: UGT2B10 or UGT2A3 or UGT2B28 or UGT3A1 or UGT2B4 or UGT1A6 or UGT3A2 or UGT2B7 or UGT2A1 or UGT2B15 or UGT2B17 or UGT2B11 or UGT1A5 or UGT1A9 or UGT1A1 or UGT1A8 or UGT1A10 or UGT1A3 or UGT1A7 or UGT1A4
   KEGG R09427; MetaNetX MNXR112851 Closed in the default model.

86. MAR07067
   4-(methylnitrosamino)-1-(3-pyridyl)-1-butanol + H+ + NADPH + O2 => 4-(methylnitrosamino)-1-(3-pyridyl-N-oxide)-1-butanol + H2O + NADP+  (cytosol)
   KEGG R09430; MetaNetX MNXR112854 Closed in the default model.

87. MAR07060, EC 1.14.14.1
   4-(n-nitrosomethylamino)-1-(3-pyridyl)-1-butanone + H+ + NADPH + O2 => 4-[(hydroxymethyl)nitrosoamino]-1-(3-pyridinyl)-1-butanone + H2O + NADP+  (cytosol)
   Genes: CYP3A43 or CYP3A5 or CYP2C18 or CYP1B1 or CYP2C9 or CYP2C8 or CYP1A1 or CYP3A4 or CYP3A7 or CYP2C19 or CYP3A7-CYP3A51P
   KEGG R09421; MetaNetX MNXR112845 Closed in the default model.

88. MAR07068
   4-[(hydroxymethyl)nitrosoamino]-1-(3-pyridinyl)-1-butanone => 4-(nitrosoamino)-1-(3-pyridinyl)-1-butanone + formaldehyde  (cytosol)
   KEGG R09431; MetaNetX MNXR112855 Closed in the default model.

89. MAR07069
   4-(nitrosoamino)-1-(3-pyridinyl)-1-butanone => 4-hydroxy-1-(3-pyridinyl)-1-butanone + nitrogen  (cytosol)
   KEGG R09435; MetaNetX MNXR112859 Closed in the default model.

90. MAR07070
   4-hydroxy-1-(3-pyridinyl)-1-butanone + NADPH + O2 => 3-succinoylpyridine + H+ + H2O + NADP+  (cytosol)
   KEGG R09438; MetaNetX MNXR112861 Closed in the default model.

91. MAR07061, EC 1.14.14.1
   4-(n-nitrosomethylamino)-1-(3-pyridyl)-1-butanone + H+ + NADPH + O2 => 4-hydroxy-4-(methylnitrosoamino)-1-(3-pyridinyl)-1-butanone + H2O + NADP+  (cytosol)
   Genes: CYP2D6 or CYP2E1 or CYP2A13 or CYP2A7 or CYP2A6
   KEGG R09423; MetaNetX MNXR112847 Closed in the default model.

92. MAR07071
   4-hydroxy-4-(methylnitrosoamino)-1-(3-pyridinyl)-1-butanone => 4-oxo-1-(3-pyridyl)-1-butanone + N-nitrosomethanamine  (cytosol)
   KEGG R09433; MetaNetX MNXR112857 Closed in the default model.

93. MAR07072
   4-oxo-1-(3-pyridyl)-1-butanone + H+ + NADPH + O2 => 3-succinoylpyridine + H2O + NADP+  (cytosol)
   KEGG R09437 Closed in the default model.

94. MAR07062
   4-(n-nitrosomethylamino)-1-(3-pyridyl)-1-butanone + H+ + NADPH + O2 => 4-(methylnitrosamino)-1-(1-oxido-3-pyridinyl)-1-butanone + H2O + NADP+  (cytosol)
   KEGG R09429; MetaNetX MNXR112853 Closed in the default model.

95. MAR07078, EC 1.14.14.1
   1-nitronaphthalene + 2 H+ + NADPH + O2 => 1-nitronaphthalene-5,6-oxide + H2O + NADP+  (cytosol)
   Genes: CYP3A43 or CYP3A5 or CYP2C18 or CYP1B1 or CYP2C9 or CYP2C8 or CYP1A1 or CYP3A4 or CYP3A7 or CYP2C19 or CYP3A7-CYP3A51P
   KEGG R07022; MetaNetX MNXR110734 Closed in the default model.

96. MAR07081, EC 3.3.2.9
   1-nitronaphthalene-5,6-oxide + H2O => 1-nitro-5,6-dihydroxy-dihydronaphthalene  (cytosol)
   Genes: EPHX1
   KEGG R07027; MetaNetX MNXR110739 Closed in the default model.

97. MAR07082, EC 1.14.14.1
   1-nitronaphthalene + 2 H+ + NADPH + O2 => 1-nitronaphthalene-7,8-oxide + H2O + NADP+  (cytosol)
   Genes: CYP3A43 or CYP3A5 or CYP2C18 or CYP1B1 or CYP2C9 or CYP2C8 or CYP1A1 or CYP3A4 or CYP3A7 or CYP2C19 or CYP3A7-CYP3A51P
   KEGG R07021; MetaNetX MNXR110733 Closed in the default model.

98. MAR07085
   1-nitronaphthalene + 3 H+ => 1-nitrosonaphthalene + H2O  (cytosol)
   KEGG R07028; MetaNetX MNXR110740 Closed in the default model.

99. MAR07086
   1-nitrosonaphthalene + 2 H+ => N-hydroxy-1-aminonaphthalene  (cytosol)
   KEGG R07029; MetaNetX MNXR110741 Closed in the default model.

100. MAR07087
   2 H+ + N-hydroxy-1-aminonaphthalene => 1-naphthylamine + H2O  (cytosol)
   KEGG R07030; MetaNetX MNXR110742 Closed in the default model.

101. MAR07088, EC 1.14.14.1
   1,1-dichloroethylene + H+ + NADPH + O2 => 2,2-dichloroacetaldehyde + H2O + NADP+  (cytosol)
   Genes: CYP3A43 or CYP3A5 or CYP2C18 or CYP1B1 or CYP2C9 or CYP2C8 or CYP1A1 or CYP3A4 or CYP3A7 or CYP2C19 or CYP3A7-CYP3A51P
   KEGG R07088; MetaNetX MNXR110796 Closed in the default model.

102. MAR07090
   2,2-dichloroacetaldehyde + H2O => 2,2-dichloro-1,1-ethanediol  (cytosol)
   KEGG R07095; MetaNetX MNXR110803 Closed in the default model.

103. MAR07099, EC 1.14.14.1
   1,2-dibromoethane + NADPH + O2 => 2-bromoacetaldehyde + H2O + hydrobromic acid + NADP+  (cytosol)
   Genes: CYP2E1
   KEGG R07112; MetaNetX MNXR110820 Closed in the default model.

104. MAR07688, EC 2.8.2.1
   PAPS + PNP => 4-nitrophenyl-sulfate + H+ + PAP  (cytosol)
   Genes: SULT1A1 or SULT1A2 or SULT1A4 or SULT1A3
   MetaNetX MNXR95042 Closed in the default model.

105. MAR08032, EC 1.14.13.-
   debrisoquin + H+ + NADPH + O2 => 4-hydroxy-debrisoquine + H2O + NADP+  (cytosol)
   Genes: CYP2C9 or CYP2C19
   MetaNetX MNXR102280

106. MAR08034, EC 1.14.13.-
   H+ + NADPH + O2 + PNP => 4-nitrocatechol + H2O + NADP+  (cytosol)
   Genes: CYP2E1
   MetaNetX MNXR102281 Closed in the default model.

107. MAR08036, EC 1.14.15.3
   H+ + lauric acid + NADPH + O2 => 12-hydroxydodecanoic acid + H2O + NADP+  (cytosol)
   Genes: CYP4A22 or CYP4A11
   MetaNetX MNXR99233 Closed in the default model.

108. MAR08037, EC 1.14.15.3
   H+ + myristic acid + NADPH + O2 => 14-hydroxytetradecanoic acid + H2O + NADP+  (cytosol)
   Genes: CYP4A22 or CYP4A11
   MetaNetX MNXR99236 Closed in the default model.

109. MAR08038, EC 1.14.15.3
   H+ + NADPH + O2 + palmitate => 16-hydroxyhexadecanoic acid + H2O + NADP+  (cytosol)
   Genes: CYP4A22 or CYP4A11
   KEGG R09451; MetaNetX MNXR99233

110. MAR08040, EC 1.14.14.1
   coumarin + H+ + NADPH + O2 => H2O + NADP+ + umbelliferone  (cytosol)
   Genes: CYP2A13 or CYP2A7 or CYP2A6
   MetaNetX MNXR102272 Closed in the default model.

111. MAR08043, EC 1.14.14.1
   antipyrine + H+ + NADPH + 0.5 O2 => edaravone + methanol + NADP+  (cytosol)
   Genes: CYP2C18
   MetaNetX MNXR102273

112. MAR08046, EC 1.14.13.-
   H+ + NADPH + O2 + omeprazole => 5-hydroxy-omeprazole + H2O + NADP+  (cytosol)
   Genes: CYP2C19
   MetaNetX MNXR102274

113. MAR08049, EC 1.14.14.1
   H+ + NADPH + O2 + paclitaxel => 6-hydroxypaclitaxel + H2O + NADP+  (cytosol)
   Genes: CYP2C8
   MetaNetX MNXR102275 Closed in the default model.

114. MAR08052, EC 1.14.13.-
   H+ + NADPH + O2 + tolbutamide => 4-hydroxy-tolbutamide + H2O + NADP+  (cytosol)
   Genes: CYP2C9
   MetaNetX MNXR102276 Closed in the default model.

115. MAR08055, EC 1.14.13.32
   H+ + NADPH + nifedipine + O2 => H2O + hydroxy-nifedipine + NADP+  (cytosol)
   Genes: CYP3A4
   MetaNetX MNXR102284 Closed in the default model.

116. MAR08059, EC 1.14.14.1
   ebastine + H+ + NADPH + O2 => H2O + hydroxylated-ebastine + NADP+  (endoplasmic reticulum)
   Genes: CYP4F12
   MetaNetX MNXR102292 Closed in the default model.

117. MAR08596, EC 1.14.13.80
   H+ + limonene + NADPH + O2 => (-)-trans-carveol + H2O + NADP+  (cytosol)
   Genes: CYP2C9 or CYP2C19
   MetaNetX MNXR102277

118. MAR08598
   H+ + limonene + NADPH + O2 => H2O + NADP+ + perillyl alcohol  (cytosol)
   Genes: CYP2C9 or CYP2C19
   MetaNetX MNXR102278 Closed in the default model.

119. MAR08601
   (+)-alpha-pinene + H+ + NADPH + O2 => alpha-pinene-oxide + H2O + NADP+  (cytosol)
   Genes: CYP2C9 or CYP2C19
   MetaNetX MNXR102279 Closed in the default model.

120. MAR09569, EC 3.1.3.1, 3.1.3.2, 3.1.3.41
   4-nitrophenyl-phosphate + H2O => Pi + PNP  (extracellular)
   Genes: ALDH3B1 or ACP3 or ACP5 or ACP2 or ACP4 or ACP1 or PXYLP1 or ALPL or ACP6 or ALPP or ALPG or ALPI or ALDH1A3
   Evidence: PMID 11797369, 1730777, 388794
   KEGG R03024; MetaNetX MNXR105353, MNXR107896 Closed in the default model.

Boundary reactions, extracellular, closed by default: lovastatin-hydroxyacid form; pitavastatin-M13.

Genes: CYP3A43, CYP3A5, CYP2C18, CYP1B1, CYP2C9, CYP2C8, CYP1A1, CYP3A4, CYP3A7, CYP2C19, CYP3A7-CYP3A51P, MGST1, GSTO2, GSTP1, MGST2, GSTT2, GSTM1, GSTM5, GSTM3, MGST3, GSTO1, GSTM4, GSTA4, GSTA3, GSTA5, GSTK1, GSTM2, GSTA1, GSTA2, EPHX1, DHDH, AKR1C2, AKR1C1, AKR1C3, AKR1C4, CYP1A2, AKR7A2, AKR7A3, ALDH3B1, ALDH3A1, ALDH3B2, ALDH1A3, ADHFE1, ADH6, ADH1A, ADH7, ADH1B, ADH5, ADH4, ADH1C, UGT2B10, UGT2A3, UGT2B28, UGT3A1, UGT2B4, UGT1A6, UGT3A2, UGT2B7, UGT2A1, UGT2B15, UGT2B17, UGT2B11, UGT1A5, UGT1A9, UGT1A1, UGT1A8, UGT1A10, UGT1A3, UGT1A7, UGT1A4, CYP2E1, SULT2A1, HSD11B1, CBR1, CBR3, CYP2D6, CYP2A13, CYP2A7, CYP2A6, GSTT2B, SULT1A1, SULT1A2, SULT1A4, SULT1A3, CYP4A22, CYP4A11, CYP4F12, ACP3, ACP5, ACP2, ACP4, ACP1, PXYLP1, ALPL, ACP6, ALPP, ALPG, ALPI